bigg_universe (cdanielmachado/carveme): Pentose phosphate pathway
Organism: an organism or community that the file does not name
51 reactions.
The model file names no subsystems; reactions are grouped by the subsystem or pathway that their identifiers have in BiGG, VMH, KEGG or MetaCyc, so a group may be only a fragment of its pathway.

1. L-Arabinitol 4-Dehydrogenase (ABTD1)
   D-Arabitol + NAD+ <=> H+ + NADH + L-Xylulose  (cytosol)

2. Xylitol:NAD oxidoreductase Pentose and glucuronate interconversions EC:1.1.1.15 (r0784), EC 1.1.1.10, 1.1.1.14
   NAD+ + Xylitol <=> H+ + NADH + L-Xylulose  (cytosol)

3. DGUO
   D-Glucose + Ubiquinol-8 <=> D-glucono-1,5-lactone + 4 H+ + Ubiquinone-8  (cytosol)

4. Deoxyribokinase,glycosomal (DRBKg)
   ATP + Deoxyribose <=> 2-Deoxy-D-ribose 5-phosphate + ADP + H+  (peroxisome/glyoxysome)

5. Deoxyribose-phosphatealdolase,glycosomal (DRPArg)
   2-Deoxy-D-ribose 5-phosphate <=> Acetaldehyde + Glyceraldehyde 3-phosphate  (peroxisome/glyoxysome)

6. Transketolase,glycosomal (TKT1g)
   Alpha-D-Ribose 5-phosphate + D-Xylulose 5-phosphate <=> Glyceraldehyde 3-phosphate + Sedoheptulose 7-phosphate  (peroxisome/glyoxysome)

7. Transketolase,glycosomal (TKT2g)
   D-Erythrose 4-phosphate + D-Xylulose 5-phosphate <=> D-Fructose 6-phosphate + Glyceraldehyde 3-phosphate  (peroxisome/glyoxysome)

8. Glucose-6-phosphate-1-dehydrogenase (g6p-A) (G6PADH), EC 1.1.1.49
   Alpha-D-glucose 6 phosphate + NADP+ <=> 6-phospho-D-glucono-1,5-lactone + H+ + NADPH  (cytosol)

9. Beta-D-Glucose-6-phosphate NADP+ 1-oxoreductase (G6PBDH), EC 1.1.1.363, 1.1.1.49
   Beta D glucose 6 phosphate + NADP+ <=> 6-phospho-D-glucono-1,5-lactone + H+ + NADPH  (cytosol)

10. G6PDH1, EC 1.1.1.363, 1.1.1.388
   D-Glucose 6-phosphate + NAD+ <=> 6-phospho-D-glucono-1,5-lactone + H+ + NADH  (cytosol)

11. Glucose 6-Phosphate Dehydrogenase (G6PDH2c)
   3 D-Glucose 6-phosphate + 3 NADP+ <=> 3 6-phospho-D-glucono-1,5-lactone + 3 H+ + 3 NADPH  (cytosol)

12. Glucose 6-phosphate dehydrogenase (G6PDH2r), EC 1.1.1.363, 1.1.1.49
   D-Glucose 6-phosphate + NADP+ <=> 6-phospho-D-glucono-1,5-lactone + H+ + NADPH  (cytosol)

13. 6-phosphogluconolactonase (PGL), EC 3.1.1.31
   6-phospho-D-glucono-1,5-lactone + H2O <=> 6-Phospho-D-gluconate + H+  (cytosol)

14. 6-phosphogluconate dehydratase (EDD), EC 4.2.1.12
   6-Phospho-D-gluconate <=> 2-Dehydro-3-deoxy-D-gluconate 6-phosphate + H2O  (cytosol)

15. 2-dehydro-3-deoxy-phosphogluconate aldolase (EDA), EC 4.1.2.14, 4.1.2.55
   2-Dehydro-3-deoxy-D-gluconate 6-phosphate <=> Glyceraldehyde 3-phosphate + Pyruvate  (cytosol)

16. Phosphoketolase (xylulose-5-phosphate utilizing) (PKETX)
   Phosphate + D-Xylulose 5-phosphate <=> Acetyl phosphate + Glyceraldehyde 3-phosphate + H2O  (cytosol)

17. Transaldolase (TALA), EC 2.2.1.2
   Glyceraldehyde 3-phosphate + Sedoheptulose 7-phosphate <=> D-Erythrose 4-phosphate + D-Fructose 6-phosphate  (cytosol)

18. Sedoheptulose 1,7-bisphosphate D-glyceraldehyde-3-phosphate-lyase (FBA3), EC 4.1.2.13
   Sedoheptulose 1,7-bisphosphate <=> Dihydroxyacetone phosphate + D-Erythrose 4-phosphate  (cytosol)

19. Transketolase (TKT2), EC 2.2.1.1
   D-Erythrose 4-phosphate + D-Xylulose 5-phosphate <=> D-Fructose 6-phosphate + Glyceraldehyde 3-phosphate  (cytosol)

20. Transketolase (TKT1), EC 2.2.1.1
   Alpha-D-Ribose 5-phosphate + D-Xylulose 5-phosphate <=> Glyceraldehyde 3-phosphate + Sedoheptulose 7-phosphate  (cytosol)

21. Phosphofructokinase (s7p) (PFK_3), EC 2.7.1.11
   ATP + Sedoheptulose 7-phosphate <=> ADP + H+ + Sedoheptulose 1,7-bisphosphate  (cytosol)

22. Sedoheptulose-bisphosphatase (SBP), EC 3.1.3.11, 3.1.3.37
   H2O + Sedoheptulose 1,7-bisphosphate <=> Phosphate + Sedoheptulose 7-phosphate  (cytosol)

23. Phosphogluconate dehydrogenase (GND), EC 1.1.1.351, 1.1.1.44
   6-Phospho-D-gluconate + NADP+ <=> CO2 + NADPH + D-Ribulose 5-phosphate  (cytosol)

24. Phosphogluconate Dehydrogenase (GNDc)
   3 6-Phospho-D-gluconate + 3 NADP+ <=> 3 CO2 + 3 NADPH + 3 D-Ribulose 5-phosphate  (cytosol)

25. Ribulose 5-phosphate 3-epimerase (RPE), EC 5.1.3.1
   D-Ribulose 5-phosphate <=> D-Xylulose 5-phosphate  (cytosol)

26. Ribulose 5-Phosphate 3-Epimerase (RPEc)
   2 D-Ribulose 5-phosphate <=> 2 D-Xylulose 5-phosphate  (cytosol)

27. Ribose-5-phosphate isomerase (RPI), EC 5.3.1.6
   Alpha-D-Ribose 5-phosphate <=> D-Ribulose 5-phosphate  (cytosol)

28. 6-Phosphogluconolactonase (PGLc)
   3 6-phospho-D-glucono-1,5-lactone + 3 H2O <=> 3 6-Phospho-D-gluconate + 3 H+  (cytosol)

29. Glucose 6-phosphate dehydrogenase (g6p-A) (G6PADHh), EC 1.1.1.49
   Alpha-D-glucose 6 phosphate + NADP+ <=> 6-phospho-D-glucono-1,5-lactone + H+ + NADPH  (chloroplast)

30. Glucose 6-phosphate dehydrogenase (g6p-B) (G6PBDHh), EC 1.1.1.363, 1.1.1.49
   Beta D glucose 6 phosphate + NADP+ <=> 6-phospho-D-glucono-1,5-lactone + H+ + NADPH  (chloroplast)

31. 6-phosphogluconolactonase (PGLh), EC 3.1.1.31
   6-phospho-D-glucono-1,5-lactone + H2O <=> 6-Phospho-D-gluconate + H+  (chloroplast)

32. Gluconokinase (GNKh), EC 2.7.1.12
   ATP + D-Gluconate <=> 6-Phospho-D-gluconate + ADP + H+  (chloroplast)

33. 6-phosphogluconate dehydrogenase (PGDHh), EC 1.1.1.351, 1.1.1.44
   6-Phospho-D-gluconate + NADP+ <=> CO2 + NADPH + D-Ribulose 5-phosphate  (chloroplast)

34. Glucose-6-phosphate dehydrogenase, endoplasmic reticulum (G6PDH1er), EC 1.1.1.363, 1.1.1.388
   D-Glucose 6-phosphate + NAD+ <=> 6-phospho-D-glucono-1,5-lactone + H+ + NADH  (endoplasmic reticulum)

35. Glucose 6 phosphate dehydrogenase  endoplasmic reticulum (G6PDH2er), EC 1.1.1.363, 1.1.1.49
   D-Glucose 6-phosphate + NADP+ <=> 6-phospho-D-glucono-1,5-lactone + H+ + NADPH  (endoplasmic reticulum)

36. 6-phosphogluconolactonase, endoplasmic reticulum (PGLer), EC 3.1.1.31
   6-phospho-D-glucono-1,5-lactone + H2O <=> 6-Phospho-D-gluconate + H+  (endoplasmic reticulum)

37. Phosphogluconate dehydrogenase, endoplasmic reticulum (GNDer), EC 1.1.1.351, 1.1.1.44
   6-Phospho-D-gluconate + NADP+ <=> CO2 + NADPH + D-Ribulose 5-phosphate  (endoplasmic reticulum)

38. D-Ribose-5-phosphate ketol-isomerase Pentose phosphate pathway EC:5.3.1.6 (r0249)
   Alpha-D-Ribose 5-phosphate <=> D-Ribulose 5-phosphate  (endoplasmic reticulum)

39. Glucose-6-phosphatedehydrogenase,glycosomal (G6PDHg)
   Beta D glucose 6 phosphate + NADP+ <=> 6-phospho-D-glucono-1,5-lactone + H+ + NADPH  (peroxisome/glyoxysome)

40. 6-phosphogluconolactonase,glycosomal (PGLg)
   6-phospho-D-glucono-1,5-lactone + H2O <=> 6-Phospho-D-gluconate + H+  (peroxisome/glyoxysome)

41. Gluconatekinase,glycosomal (GNKg)
   ATP + D Gluconate <=> 6-Phospho-D-gluconate + ADP + H+  (peroxisome/glyoxysome)

42. Glucose 6 phosphate isomerase (G6PI), EC 5.1.3.15, 5.3.1.9
   D-Glucose 6-phosphate <=> Beta D glucose 6 phosphate  (cytosol)

43. PPM2_2
   2-deoxy-alpha-D-ribose 1-phosphate <=> 2-Deoxy-D-ribose 5-phosphate + 2 H+  (cytosol)

44. Phosphopentosemutase (PPMh), EC 5.4.2.2, 5.4.2.7
   Alpha-D-Ribose 1-phosphate <=> Alpha-D-Ribose 5-phosphate  (chloroplast)

45. Ribose-phosphate diphosphokinase, chloroplast (RPDPK), EC 2.7.6.1
   ATP + Alpha-D-Ribose 5-phosphate <=> AMP + H+ + 5-Phospho-alpha-D-ribose 1-diphosphate  (chloroplast)

46. Ribokinase,glycosomal (RBKrg)
   ATP + D-Ribose <=> ADP + H+ + Alpha-D-Ribose 5-phosphate  (peroxisome/glyoxysome)

47. Ribose-5-phosphateisomerase,glycosomal (RPIg)
   Alpha-D-Ribose 5-phosphate <=> D-Ribulose 5-phosphate  (peroxisome/glyoxysome)

48. Ribulose5-phosphate3-epimerase,glycosomal (RPEg)
   D-Ribulose 5-phosphate <=> D-Xylulose 5-phosphate  (peroxisome/glyoxysome)

49. Ribitol:NAD+ 2-oxidoreductase Pentose and glucuronate interconversions EC:1.1.1.56 (r0796), EC 1.1.1.21
   H+ + NADH + D-Ribose <=> NAD+ + Ribitol  (cytosol)

50. Transaldolase (TALA_h), EC 2.2.1.2
   D-Erythrose 4-phosphate + D-Fructose 6-phosphate <=> Glyceraldehyde 3-phosphate + Sedoheptulose 7-phosphate  (chloroplast)

51. Transaldolase (TAh), EC 2.2.1.2
   Glyceraldehyde 3-phosphate + Sedoheptulose 7-phosphate <=> D-Erythrose 4-phosphate + Beta-D-Fructose 6-phosphate  (chloroplast)